Xylene degradation in Klebsiella pneumoniae subsp. pneumoniae NTUH-K2044
Subsystem of Path2Models BMID000000140219, a genome-scale metabolic model of Klebsiella pneumoniae subsp. pneumoniae NTUH-K2044. It holds 18 reactions and 12 genes.
The model assigns no subsystems; reactions are grouped by the KEGG pathway of their KEGG reaction, so a group may be only a fragment of its pathway. Arrows are two-way because the pipeline did not curate directions.

1. R02601 (MNXR3976_i), EC 4.2.1.-, 4.2.1.80
   H2O + 2-Hydroxy-2,4-pentadienoate <=> 4-hydroxy-2-oxopentanoate  (intracellular)
   Genes: KP1_3214

2. 4-hydroxy-2-oxopentanoate pyruvate-lyase (acetaldehyde-forming) (MNXR2997_i), EC 4.1.3.39
   pyruvate + acetaldehyde <=> 4-hydroxy-2-oxopentanoate  (intracellular)
   Genes: KP1_3212

3. R05291 (MNXR59820_i), EC 1.14.12.-
   H(+) + p-toluate + dioxygen + NADPH <=> cis-1,2-dihydroxy-4-methylcyclohexa-3,5-diene-1-carboxylate + NADP(+)  (intracellular)
   Genes: KP1_2935 or KP1_2936 or KP1_2937

4. R05290 (MNXR55868_i), EC 1.14.12.-, 1.14.12.10
   H(+) + NADH(2-) + p-toluate + dioxygen <=> cis-1,2-dihydroxy-4-methylcyclohexa-3,5-diene-1-carboxylate + NAD(+)  (intracellular)
   Genes: KP1_2935 or KP1_2936 or KP1_2937

5. cis-1,2-Dihydroxy-4-methylcyclohexa-3,5-diene-1-carboxylate:NAD+ oxidoreductase (decarboxylating) (MNXR55217_i), EC 1.3.1.67
   H(+) + NADH(2-) + CO(2) + 4-methylcatechol <=> H(+) + cis-1,2-dihydroxy-4-methylcyclohexa-3,5-diene-1-carboxylate + NAD(+)  (intracellular)
   Genes: KP1_2934

6. cis-1,2-Dihydroxy-4-methylcyclohexa-3,5-diene-1-carboxylate:NADP+ oxidoreductase (decarboxylating) (MNXR56608_i), EC 1.3.1.67
   CO(2) + NADPH + 4-methylcatechol <=> cis-1,2-dihydroxy-4-methylcyclohexa-3,5-diene-1-carboxylate + NADP(+)  (intracellular)
   Genes: KP1_2934

7. acetaldehyde:NAD+ oxidoreductase (CoA-acetylating) (MNXR353_i), EC 1.2.1.10
   H(+) + NADH(2-) + acetyl-CoA(4-) <=> CoA + acetaldehyde + NAD(+)  (intracellular)
   Genes: KP1_3213 or KP1_3311 or KP1_4039

8. propanal:NAD+ oxidoreductase (CoA-acylating) (MNXR3606_i), EC 1.2.1.10, 1.2.1.27
   H(+) + NADH(2-) + propionyl-CoA(4-) <=> CoA + NAD(+) + propanal  (intracellular)
   Genes: KP1_4485

9. R05428 (MNXR16097_i), EC 1.14.12.-
   H(+) + NADH(2-) + dioxygen + o-toluate <=> 1,6-dihydroxy-2-methylcyclohexa-2,4-diene-1-carboxylate + NAD(+)  (intracellular)
   Genes: KP1_2935 or KP1_2936 or KP1_2937

10. 1,2-Dihydroxy-6-methylcyclohexa-3,5-dienecarboxylate:NAD+ oxidoreductase (decarboxylating) (MNXR1532_i), EC 1.3.1.68
   1,6-dihydroxy-2-methylcyclohexa-2,4-diene-1-carboxylate + NAD(+) <=> NADH(2-) + 3-methylcatechol + CO(2)  (intracellular)
   Genes: KP1_2934

11. 1,6-dihydroxy-5-methylcyclohexa-2,4-dienecarboxylate:NAD+ oxidoreductase (decarboxylating) (MNXR55216_i), EC 1.3.1.-
   H(+) + NAD(+) + 1,2-Dihydroxy-3-methylcyclohexa-3,5-dienecarboxylate <=> H(+) + NADH(2-) + 3-methylcatechol + CO(2)  (intracellular)
   Genes: KP1_2934

12. R05665 (MNXR31928_i), EC 1.14.12.-, 1.14.12.10
   H(+) + NADH(2-) + dioxygen + m-toluate <=> NAD(+) + 1,2-Dihydroxy-3-methylcyclohexa-3,5-dienecarboxylate  (intracellular)
   Genes: KP1_2935 or KP1_2936 or KP1_2937

13. 4-Methylbenzyl alcohol:NAD+ oxidoreductase (MNXR242_i), EC 1.1.1.90
   H(+) + NADH(2-) + p-tolualdehyde <=> 4-methylbenzyl alcohol + NAD(+)  (intracellular)
   Genes: KP1_3012

14. R05347 (MNXR169_i), EC 1.1.1.90
   H(+) + NADH(2-) + m-tolualdehyde <=> 3-methylbenzyl alcohol + NAD(+)  (intracellular)
   Genes: KP1_3012

15. R05348 (MNXR16033_i), EC 1.1.1.90
   H(+) + NADH(2-) + o-tolualdehyde <=> 2-Methylbenzyl alcohol + NAD(+)  (intracellular)
   Genes: KP1_3012

16. R05298 (MNXR2998_i), EC 4.1.3.-, 4.1.3.39
   pyruvate + propanal <=> 4-hydroxy-2-oxohexanoate  (intracellular)
   Genes: KP1_3212

17. R05297 (MNXR55808_i), EC 4.2.1.132, 4.2.1.80
   2-Hydroxy-cis-hex-2,4-dienoate + H2O <=> 4-hydroxy-2-oxohexanoate  (intracellular)
   Genes: KP1_3214

18. 2-Hydroxy-5-methyl-cis,cis-muconate 2-Oxo-5-methyl-cis-muconate isomerase (MNXR30526_i), EC 5.3.2.-
   2-Hydroxy-5-methyl-cis,cis-muconate <=> 5-methyl-2-oxo-3-hexene-1,6-dioate  (intracellular)
   Genes: KP1_2955